Pyruvate metabolism in an organism or community that the file does not name
Subsystem of SRR9220324.asm1 (Gibbons-Lab/2021_microbiome_course_data), a genome-scale metabolic model of an organism or community that the file does not name. It holds 11 reactions and 14 genes.
The model file names no subsystems; reactions are grouped by the subsystem or pathway that their identifiers have in BiGG, VMH, KEGG or MetaCyc, so a group may be only a fragment of its pathway.

1. Acetate kinase, EC 2.7.2.1, 2.7.2.15
   Acetate + ATP <=> Acetyl phosphate + ADP  (cytosol)
   Genes: k141_240_68 or k141_263_13

2. Phosphotransacetylase, EC 2.3.1.8
   Acetyl-CoA + Phosphate <=> Acetyl phosphate + CoA  (cytosol)
   Genes: k141_263_12

3. Alcohol dehydrogenase (L-lactaldehyde), EC 1.1.1.21, 1.1.1.6, 1.1.1.78
   L-Lactaldehyde + NAD+ <=> H+ + Methylglyoxal + NADH  (cytosol)
   Genes: k141_263_144

4. Aldose reductase (acetol)
   Acetol cytosol + H+ + NADPH => (S)-Propane-1,2-diol + NADP+  (cytosol)
   Genes: k141_219_33 or k141_245_379

5. Lactate racemase, EC 5.1.2.1
   L-Lactate <=> D-Lactate  (cytosol)
   Genes: k141_88_113

6. D-lactate dehydrogenase, EC 1.1.1.28
   D-Lactate + NAD+ <=> H+ + NADH + Pyruvate  (cytosol)
   Genes: k141_245_25 or k141_245_365

7. Pyruvate formate lyase, EC 2.3.1.54
   CoA + Pyruvate => Acetyl-CoA + Formate  (cytosol)
   Genes: k141_88_234 or (k141_88_234 and k141_88_235)

8. Acetaldehyde dehydrogenase (acetylating), EC 1.2.1.10
   Acetaldehyde + CoA + NAD+ <=> Acetyl-CoA + H+ + NADH  (cytosol)
   Genes: k141_240_58 or k141_245_379

9. Sodium transport out via ABC system, EC 3.6.3.15, 3.6.3.7
   ATP [cytosol] + H2O [cytosol] + Sodium [cytosol] => ADP [cytosol] + H+ [cytosol] + Sodium [extracellular space] + Phosphate [cytosol]
   Genes: k141_88_181

10. Alcohol dehydrogenase  reverse rxn  acetaldehyde   ethanol, EC 1.1.1.1, 1.1.1.71
   Acetaldehyde + H+ + NADH <=> Ethanol + NAD+  (cytosol)
   Genes: k141_263_144 or k141_285_3

11. Alcohol dehydrogenase (ethanol), EC 1.1.1.1, 1.1.1.71
   Ethanol + NAD+ <=> Acetaldehyde + H+ + NADH  (cytosol)
   Genes: k141_240_58 or k141_245_379 or k141_263_144 or k141_285_3

Genes: k141_240_58, k141_245_379, k141_240_68, k141_263_13, k141_263_144, k141_285_3, k141_219_33, k141_245_25, k141_245_365, k141_88_113, k141_88_181, k141_88_234, k141_88_235, k141_263_12